One subsystem of Lactobacillus parabuchneri strain FAM23163 (Tjmoutinho/Lactobacillus), a genome-scale metabolic model of Lentilactobacillus parabuchneri: 7 reactions and 6 genes.
The model file names no subsystems; reactions are grouped by the subsystem or pathway that their identifiers have in BiGG, VMH, KEGG or MetaCyc, so a group may be only a fragment of its pathway.

1. rxn04723, EC 1.2.1.-
   H2O + NAD + 3-Methylsalicylaldehyde <=> NADH + 2 H+ + 3-Methylsalicylate  (cytosol)
   Genes: 152331_._29_._peg_._1252

2. (2-naphthyl)methanol:NAD+ oxidoreductase, EC 1.1.1.1
   NAD + (2-Naphthyl)methanol <=> NADH + H+ + 2-Naphthaldehyde  (cytosol)
   Genes: 152331_._29_._peg_._1077 or 152331_._29_._peg_._1450 or 152331_._29_._peg_._1847 or 152331_._29_._peg_._1976 or 152331_._29_._peg_._2352

3. rxn04737, EC 1.2.1.-
   H2O + NAD + 2-Naphthaldehyde <=> NADH + 2 H+ + 2-Naphthoic acid  (cytosol)
   Genes: 152331_._29_._peg_._1252

4. salicylaldehyde:NAD+ oxidoreductase, EC 1.2.1.-, 1.2.1.65
   H2O + NAD + Salicylaldehyde <=> NADH + 2 H+ + SALC  (cytosol)
   Genes: 152331_._29_._peg_._1252

5. 1-hydroxymethylnaphthalene:NAD+ oxidoreductase, EC 1.1.1.1
   NAD + 1-Naphthalenemethanol <=> NADH + H+ + 1-Naphthaldehyde  (cytosol)
   Genes: 152331_._29_._peg_._1077 or 152331_._29_._peg_._1450 or 152331_._29_._peg_._1847 or 152331_._29_._peg_._1976 or 152331_._29_._peg_._2352

6. rxn04727, EC 1.2.1.-
   H2O + NAD + 1-Naphthaldehyde <=> NADH + 2 H+ + 1-Naphthoic acid  (cytosol)
   Genes: 152331_._29_._peg_._1252

7. rxn04744, EC 1.2.1.-
   H2O + NAD + 4-Hydroxymethylsalicylaldehyde <=> NADH + 2 H+ + 4-Hydroxymethylsalicylate  (cytosol)
   Genes: 152331_._29_._peg_._1252

Subsystem: Naphthalene degradation